Pathway: Metabolic pathways - Bremia lactucae (lettuce downy mildew) (part 3 of 4)
KEGG pathway blac01100
Organism: Bremia lactucae (lettuce downy mildew) (Eukaryotes > Protists > Stramenopiles > Oomycetes)
The steps and any description are KEGG's general ones. This genome's genes are matched to them by orthology.
Only part of this genome's gene assignments is listed here.

Further reactions:
3-Oxo-OPC4-CoA <=> (+)-7-Isojasmonic acid CoA. (+)-7-Isojasmonic acid CoA + Acetyl-CoA <=> CoA + 3-Oxo-OPC4-CoA (R07899, EC 2.3.1.16). Catalysed by acetyl-CoA acyltransferase 1: CCR75_003398.
Dolichyl phosphate <=> N-Acetyl-D-glucosaminyldiphosphodolichol. UDP-N-acetyl-alpha-D-glucosamine + Dolichyl phosphate <=> UMP + N-Acetyl-D-glucosaminyldiphosphodolichol (R05969, EC 2.7.8.15). Catalysed by UDP-N-acetylglucosamine--dolichyl-phosphate N-acetylglucosaminephosphotransferase: CCR75_005883 (94349628).
(GlcNAc)2 (Man)5 (PP-Dol)1 <=> (GlcNAc)2 (Man)6 (PP-Dol)1. Dolichyl phosphate D-mannose + G00006 <=> Dolichyl phosphate + G10595 (R06258, EC 2.4.1.258). Catalysed by alpha-1,3-mannosyltransferase: CCR75_007664 (94351393), CCR75_007665 (94351394).
Pyruvate <=> Oxaloacetate. ATP + Pyruvate + HCO3- <=> ADP + Orthophosphate + Oxaloacetate (R00344, EC 6.4.1.1). Catalysed by pyruvate carboxylase: CCR75_000788 (94344565).
Citrate <=> Acetyl-CoA. ATP + Citrate + CoA <=> ADP + Orthophosphate + Acetyl-CoA + Oxaloacetate (R00352, EC 2.3.3.8). Catalysed by ATP citrate (pro-S)-lyase: CCR75_009807 (94353515).
2-Oxoglutarate <=> L-Glutamate. L-Glutamate + NADP+ + H2O <=> 2-Oxoglutarate + Ammonia + NADPH + H+ (R00248, EC 1.4.1.4). Catalysed by glutamate dehydrogenase (NADP+): CCR75_002672 (94346440).
5'-Phosphoribosyl-N-formylglycinamide <=> 2-(Formamido)-N1-(5'-phosphoribosyl)acetamidine. ATP + 5'-Phosphoribosyl-N-formylglycinamide + L-Glutamine + H2O <=> ADP + Orthophosphate + 2-(Formamido)-N1-(5'-phosphoribosyl)acetamidine + L-Glutamate (R04463, EC 6.3.5.3). Catalysed by phosphoribosylformylglycinamidine synthase: CCR75_004369 (94348126).
Aminoimidazole ribotide <=> 1-(5-Phospho-D-ribosyl)-5-amino-4-imidazolecarboxylate. 1-(5-Phospho-D-ribosyl)-5-amino-4-imidazolecarboxylate <=> Aminoimidazole ribotide + CO2 (R04209, EC 4.1.1.21). Catalysed by phosphoribosylaminoimidazole carboxylase: CCR75_001615 (94345388).
1-(5'-Phosphoribosyl)-5-amino-4-(N-succinocarboxamide)-imidazole <=> 1-(5'-Phosphoribosyl)-5-amino-4-imidazolecarboxamide. 1-(5'-Phosphoribosyl)-5-amino-4-(N-succinocarboxamide)-imidazole <=> Fumarate + 1-(5'-Phosphoribosyl)-5-amino-4-imidazolecarboxamide (R04559, EC 4.3.2.2). Catalysed by adenylosuccinate lyase: CCR75_007758.
1-(5'-Phosphoribosyl)-5-amino-4-imidazolecarboxamide <=> 1-(5'-Phosphoribosyl)-5-formamido-4-imidazolecarboxamide. 10-Formyltetrahydrofolate + 1-(5'-Phosphoribosyl)-5-amino-4-imidazolecarboxamide <=> Tetrahydrofolate + 1-(5'-Phosphoribosyl)-5-formamido-4-imidazolecarboxamide (R04560, EC 2.1.2.3). Catalysed by phosphoribosylaminoimidazolecarboxamide formyltransferase / IMP cyclohydrolase: CCR75_003814 (94347578).
1-(5'-Phosphoribosyl)-5-formamido-4-imidazolecarboxamide <=> IMP. IMP + H2O <=> 1-(5'-Phosphoribosyl)-5-formamido-4-imidazolecarboxamide (R01127, EC 3.5.4.10). Catalysed by phosphoribosylaminoimidazolecarboxamide formyltransferase / IMP cyclohydrolase: CCR75_003814.
(R)-Mevalonate <=> (R)-5-Phosphomevalonate. ATP + (R)-Mevalonate <=> ADP + (R)-5-Phosphomevalonate (R02245, EC 2.7.1.36). Catalysed by mevalonate kinase: CCR75_000700 (94344477).
N-(5'-Phospho-D-1'-ribulosylformimino)-5-amino-1-(5''-phospho-D-ribosyl)-4-imidazolecarboxamide <=> D-erythro-1-(Imidazol-4-yl)glycerol 3-phosphate. N-(5'-Phospho-D-1'-ribulosylformimino)-5-amino-1-(5''-phospho-D-ribosyl)-4-imidazolecarboxamide + L-Glutamine <=> D-erythro-1-(Imidazol-4-yl)glycerol 3-phosphate + 1-(5'-Phosphoribosyl)-5-amino-4-imidazolecarboxamide + L-Glutamate (R04558, EC 4.3.2.10). Catalysed by imidazole glycerol-phosphate synthase: CCR75_009697 (94353407).
3-(Imidazol-4-yl)-2-oxopropyl phosphate <=> L-Histidinol phosphate. L-Histidinol phosphate + 2-Oxoglutarate <=> 3-(Imidazol-4-yl)-2-oxopropyl phosphate + L-Glutamate (R03243, EC 2.6.1.9). Catalysed by histidinol-phosphate aminotransferase: CCR75_008416 (94352139).
Lipid A disaccharide <=> 2,3,2'3'-Tetrakis(3-hydroxytetradecanoyl)-D-glucosaminyl-1,6-beta-D-glucosamine 1,4'-bisphosphate. ATP + Lipid A disaccharide <=> ADP + 2,3,2'3'-Tetrakis(3-hydroxytetradecanoyl)-D-glucosaminyl-1,6-beta-D-glucosamine 1,4'-bisphosphate (R04657, EC 2.7.1.130). Catalysed by tetraacyldisaccharide 4'-kinase: CCR75_004094 (94347855).
L-Glutamate <=> L-Glutamyl-tRNA(Glu). tRNA(Glu) + L-Glutamate + ATP <=> L-Glutamyl-tRNA(Glu) + Diphosphate + AMP (R05578, EC 6.1.1.17). Catalysed by glutamyl-tRNA synthetase: CCR75_005584 (94349335).
5-Aminolevulinate <=> Porphobilinogen. 2 5-Aminolevulinate <=> Porphobilinogen + 2 H2O (R00036, EC 4.2.1.24). Catalysed by porphobilinogen synthase: CCR75_003111 (94346879).
Porphobilinogen <=> Hydroxymethylbilane. 4 Porphobilinogen + H2O <=> Hydroxymethylbilane + 4 Ammonia (R00084, EC 2.5.1.61). Catalysed by hydroxymethylbilane synthase: CCR75_001470 (94345244).
Uroporphyrinogen III <=> Coproporphyrinogen III. Uroporphyrinogen III <=> Coproporphyrinogen III + 4 CO2 (R03197, EC 4.1.1.37). Catalysed by uroporphyrinogen decarboxylase: CCR75_003815 (94347579).
Malonyl-[acp] methyl ester <=> 3-Ketoglutaryl-[acp] methyl ester. Malonyl-[acp] methyl ester + Malonyl-[acyl-carrier protein] <=> 3-Ketoglutaryl-[acp] methyl ester + CO2 + Acyl-carrier protein (R10115, EC 2.3.1.179). Catalysed by 3-oxoacyl-[acyl-carrier-protein] synthase II: CCR75_001318.
Glutaryl-[acp] methyl ester <=> 3-Ketopimeloyl-[acp] methyl ester. Glutaryl-[acp] methyl ester + Malonyl-[acyl-carrier protein] <=> 3-Ketopimeloyl-[acp] methyl ester + CO2 + Acyl-carrier protein (R10119, EC 2.3.1.179). Catalysed by 3-oxoacyl-[acyl-carrier-protein] synthase II: CCR75_001318.
1-Phosphatidyl-D-myo-inositol <=> (GlcNAc)1 (Ino-P)1. UDP-N-acetyl-D-glucosamine + 1-Phosphatidyl-D-myo-inositol <=> UDP + G00143 (R05916, EC 2.4.1.198). Catalysed by phosphatidylinositol N-acetylglucosaminyltransferase subunit A: CCR75_009061 (94352778).
2-Methoxy-6-all-trans-polyprenyl-1,4-benzoquinol <=> 5-Methoxy-2-methyl-3-(all-trans-polyprenyl)benzene-1,4-diol. S-Adenosyl-L-methionine + 2-Methoxy-6-all-trans-polyprenyl-1,4-benzoquinol <=> S-Adenosyl-L-homocysteine + 5-Methoxy-2-methyl-3-(all-trans-polyprenyl)benzene-1,4-diol (R09737, EC 2.1.1.201). Catalysed by 2-methoxy-6-polyprenyl-1,4-benzoquinol methylase: CCR75_006909 (94350645).
D-Glucuronate <=> L-Gulonate. L-Gulonate + NADP+ <=> D-Glucuronate + NADPH + H+ (R01481, EC 1.1.1.2). Catalysed by alcohol dehydrogenase (NADP+): CCR75_005765 (94349511), CCR75_009297 (94353009).
L-Homoserine <=> O-Phospho-L-homoserine. ATP + L-Homoserine <=> ADP + O-Phospho-L-homoserine (R01771, EC 2.7.1.39). Catalysed by homoserine kinase: CCR75_009196 (94352910).
L-Cystathionine <=> L-Homocysteine. L-Cystathionine + H2O <=> L-Homocysteine + Ammonia + Pyruvate (R01286, EC 4.4.1.13). Catalysed by kynurenine---oxoglutarate transaminase / cysteine-S-conjugate beta-lyase / glutamine---phenylpyruvate transaminase: CCR75_005637 (94349386).
5-Carboxy-2-pentenoyl-CoA <=> (3S)-3-Hydroxyadipyl-CoA. 5-Carboxy-2-pentenoyl-CoA + H2O <=> (3S)-3-Hydroxyadipyl-CoA (R06942, EC 4.2.1.17). Catalysed by enoyl-CoA hydratase / long-chain 3-hydroxyacyl-CoA dehydrogenase: CCR75_000985.
(3S)-3-Hydroxyadipyl-CoA <=> 3-Oxoadipyl-CoA. (3S)-3-Hydroxyadipyl-CoA + NAD+ <=> 3-Oxoadipyl-CoA + NADH + H+ (R06941, EC 1.1.1.35). Catalysed by 3-hydroxyacyl-CoA dehydrogenase: CCR75_004945.
(2S,3R)-3-Hydroxybutane-1,2,3-tricarboxylate <=> Succinate. (2S,3R)-3-Hydroxybutane-1,2,3-tricarboxylate <=> Pyruvate + Succinate (R00409, EC 4.1.3.30). Catalysed by isocitrate/methylisocitrate lyase: CCR75_004727.
4-Hydroxy-3-polyprenylbenzoate <=> 3,4-Dihydroxy-5-polyprenylbenzoate. 4-Hydroxy-3-polyprenylbenzoate + 2 Reduced [2Fe-2S] ferredoxin + Oxygen + 2 H+ <=> 3,4-Dihydroxy-5-polyprenylbenzoate + 2 Oxidized [2Fe-2S] ferredoxin + H2O (R08770, EC 1.14.15.45). Catalysed by 4-hydroxy-3-polyprenylbenzoate 5-hydroxylase / 2-methoxy-6-polyprenylphenol 4-hydroxylase: CCR75_002958 (94346726).
Oxaloacetate <=> L-Aspartate. L-Aspartate + 2-Oxoglutarate <=> Oxaloacetate + L-Glutamate (R00355, EC 2.6.1.1). Catalysed by aspartate aminotransferase, mitochondrial: CCR75_000477 (94344255).
N-Acetyl-L-citrulline <=> L-Citrulline. N-Acetyl-L-citrulline + H2O <=> Acetate + L-Citrulline (R09107, EC 3.5.1.16). Catalysed by acetylornithine deacetylase: CCR75_007270.
(R)-4'-Phosphopantothenoyl-L-cysteine <=> Pantetheine 4'-phosphate. (R)-4'-Phosphopantothenoyl-L-cysteine <=> Pantetheine 4'-phosphate + CO2 (R03269, EC 4.1.1.36). Catalysed by phosphopantothenoylcysteine decarboxylase: CCR75_000627 (94344404).
Acetate <=> Acetyl-CoA. ATP + Acetate + CoA <=> AMP + Diphosphate + Acetyl-CoA (R00235, EC 6.2.1.1). Catalysed by acetyl-CoA synthetase: CCR75_005431 (94349183).
D-Glucose 1-phosphate <=> UDP-glucose. UTP + D-Glucose 1-phosphate <=> Diphosphate + UDP-glucose (R00289, EC 2.7.7.9). Catalysed by UTP--glucose-1-phosphate uridylyltransferase: CCR75_005974 (94349719).
IMP <=> Inosine. IMP + H2O <=> Inosine + Orthophosphate (R01126, EC 3.1.3.99, 3.1.3.-). Catalysed by IMP and pyridine-specific 5'-nucleotidase: CCR75_002827 (94346595).
Thiamin monophosphate <=> Thiamine. Thiamin monophosphate + H2O <=> Thiamine + Orthophosphate (R02135, EC 3.1.3.1). Catalysed by alkaline phosphatase: CCR75_009806.
(S)-Dihydroorotate <=> Orotate. (S)-Dihydroorotate + Quinone <=> Orotate + Hydroquinone (R01868, EC 1.3.5.2). Catalysed by dihydroorotate dehydrogenase: CCR75_003242 (94347010).
Orotate + 5-Phospho-alpha-D-ribose 1-diphosphate <=> Orotidine 5'-phosphate. Orotidine 5'-phosphate + Diphosphate <=> Orotate + 5-Phospho-alpha-D-ribose 1-diphosphate (R01870, EC 2.4.2.10). Catalysed by uridine monophosphate synthetase: CCR75_000162 (94343941).
Orotidine 5'-phosphate <=> UMP. Orotidine 5'-phosphate <=> UMP + CO2 (R00965, EC 4.1.1.23). Catalysed by uridine monophosphate synthetase: CCR75_000162.
8-Amino-7-oxononanoate <=> 7,8-Diaminononanoate. S-Adenosyl-L-methionine + 8-Amino-7-oxononanoate <=> S-Adenosyl-4-methylthio-2-oxobutanoate + 7,8-Diaminononanoate (R03231, EC 2.6.1.62). Catalysed by bifunctional dethiobiotin synthetase / spermidine---8-amino-7-oxononanoate transaminase: CCR75_000795 (94344572).
7,8-Diaminononanoate <=> Dethiobiotin. ATP + 7,8-Diaminononanoate + CO2 <=> ADP + Orthophosphate + Dethiobiotin (R03182, EC 6.3.3.3). Catalysed by bifunctional dethiobiotin synthetase / spermidine---8-amino-7-oxononanoate transaminase: CCR75_000795.
Dethiobiotin <=> Biotin. Dethiobiotin + Sulfur donor + 2 S-Adenosyl-L-methionine + 2 e- + 2 H+ <=> Biotin + 2 L-Methionine + 2 5'-Deoxyadenosine (R01078, EC 2.8.1.6). Catalysed by biotin synthase: CCR75_001676 (94345448).
L-Threonine <=> 2-Oxobutanoate. L-Threonine <=> 2-Oxobutanoate + Ammonia (R00996, EC 4.3.1.19). Catalysed by threonine dehydratase: CCR75_000023 (94343802).
dUMP <=> dTMP. dUMP + 5,10-Methylenetetrahydrofolate <=> Dihydrofolate + dTMP (R02101, EC 2.1.1.45). Catalysed by dihydrofolate reductase / thymidylate synthase: CCR75_002070.
dTDP <=> dTTP. ATP + dTDP <=> ADP + dTTP (R02093, EC 2.7.4.6). Catalysed by nucleoside-diphosphate kinase: CCR75_002222, CCR75_005868.
Ammonia <=> L-Glutamine. ATP + L-Glutamate + Ammonia <=> ADP + Orthophosphate + L-Glutamine (R00253, EC 6.3.1.2). Catalysed by glutamine synthetase: CCR75_009423 (94353133).
Chorismate <=> Anthranilate. Chorismate + Ammonia <=> Anthranilate + Pyruvate + H2O (R00985, EC 4.1.3.27). Catalysed by anthranilate synthase component I: CCR75_006108 (94349851).
Chorismate <=> Anthranilate. Chorismate + L-Glutamine <=> Anthranilate + Pyruvate + L-Glutamate (R00986, EC 4.1.3.27). Catalysed by anthranilate synthase component I: CCR75_006108.
(2R)-3-Sulfolactate <=> 3-Sulfopyruvate. (2R)-3-Sulfolactate + NAD+ <=> 3-Sulfopyruvate + NADH + H+ (R07136, EC 1.1.1.37). Catalysed by malate dehydrogenase: CCR75_003830; malate dehydrogenase: CCR75_009452.
L-Tyrosine <=> 3-(4-Hydroxyphenyl)pyruvate. L-Tyrosine + 2-Oxoglutarate <=> 3-(4-Hydroxyphenyl)pyruvate + L-Glutamate (R00734, EC 2.6.1.1, 2.6.1.9). Catalysed by histidinol-phosphate aminotransferase: CCR75_008416; aspartate aminotransferase, mitochondrial: CCR75_000477.
L-Aspartate <=> beta-Alanine. L-Aspartate <=> beta-Alanine + CO2 (R00489, EC 4.1.1.15). Catalysed by glutamate decarboxylase: CCR75_005569.
Propanoyl-CoA <=> Propenoyl-CoA. Electron-transferring flavoprotein + Propanoyl-CoA <=> Reduced electron-transferring flavoprotein + Propenoyl-CoA (R04432, EC 1.3.8.1). Catalysed by butyryl-CoA dehydrogenase: CCR75_004676.
Propanoyl-CoA <=> Propenoyl-CoA. Propanoyl-CoA + Oxygen <=> Propenoyl-CoA + Hydrogen peroxide (R12356, EC 1.3.3.6). Catalysed by acyl-CoA oxidase: CCR75_004642.
3-Hydroxypropionyl-CoA <=> 3-Hydroxypropanoate. 3-Hydroxypropanoate + CoA <=> 3-Hydroxypropionyl-CoA + H2O (R03158, EC 3.1.2.4). Catalysed by 3-hydroxyisobutyryl-CoA hydrolase: CCR75_001151 (94344927).
O-Phospho-L-homoserine <=> L-Threonine. O-Phospho-L-homoserine + H2O <=> L-Threonine + Orthophosphate (R01466, EC 4.2.3.1). Catalysed by threonine synthase: CCR75_007862 (94351589).
Pantothenate <=> D-4'-Phosphopantothenate. ATP + Pantothenate <=> ADP + D-4'-Phosphopantothenate (R03018, EC 2.7.1.33). Catalysed by type II pantothenate kinase: CCR75_004708 (94348465).
(Glc)2 (GlcNAc)2 (Man)9 (Asn)1 <=> (Glc)1 (GlcNAc)2 (Man)9 (Asn)1. H2O + G00171 <=> D-Glucose + G00010 (R05980, EC 3.2.1.207). Catalysed by mannosyl-oligosaccharide alpha-1,3-glucosidase: CCR75_005289 (94349042).
(Glc)1 (GlcNAc)2 (Man)9 (Asn)1 <=> (GlcNAc)2 (Man)9 (Asn)1. H2O + G00010 <=> D-Glucose + G00011 (R05981, EC 3.2.1.207). Catalysed by mannosyl-oligosaccharide alpha-1,3-glucosidase: CCR75_005289.
L-Serine <=> Pyruvate. L-Serine <=> Pyruvate + Ammonia (R00220, EC 4.3.1.19). Catalysed by threonine dehydratase: CCR75_000023.
3-Aminopropanal <=> beta-Alanine. 3-Aminopropanal + NAD+ + H2O <=> beta-Alanine + NADH + H+ (R00904, EC 1.2.1.3). Catalysed by aldehyde dehydrogenase family 7 member A1: CCR75_002397, CCR75_006647.
8-Amino-7-(carboxyamino)nonanoate <=> Dethiobiotin. 8-Amino-7-(carboxyamino)nonanoate + ATP <=> Dethiobiotin + ADP + Orthophosphate (R12934, EC 6.3.3.3). Catalysed by bifunctional dethiobiotin synthetase / spermidine---8-amino-7-oxononanoate transaminase: CCR75_000795.
L-Glutamate + L-Cysteine <=> gamma-L-Glutamyl-L-cysteine. ATP + L-Glutamate + L-Cysteine <=> ADP + Orthophosphate + gamma-L-Glutamyl-L-cysteine (R00894, EC 6.3.2.2). Catalysed by glutamate---cysteine ligase catalytic subunit: CCR75_004293 (94348050).
N-Acetyl-alpha-D-galactosamine 1-phosphate <=> UDP-N-acetyl-D-galactosamine. UTP + N-Acetyl-alpha-D-galactosamine 1-phosphate <=> Diphosphate + UDP-N-acetyl-D-galactosamine (R10183, EC 2.7.7.83). Catalysed by UDP-N-acetylglucosamine/UDP-N-acetylgalactosamine diphosphorylase: CCR75_004011.
1-Phosphatidyl-D-myo-inositol <=> 1-Phosphatidyl-1D-myo-inositol 4-phosphate. ATP + 1-Phosphatidyl-D-myo-inositol <=> ADP + 1-Phosphatidyl-1D-myo-inositol 4-phosphate (R03361, EC 2.7.1.67). Catalysed by phosphatidylinositol 4-kinase B: CCR75_000595 (94344373), CCR75_003133 (94346901).
N4-Acetylaminobutanal <=> 4-Acetamidobutanoate. N4-Acetylaminobutanal + NAD+ + H2O <=> 4-Acetamidobutanoate + NADH + H+ (R05050, EC 1.2.1.3). Catalysed by aldehyde dehydrogenase family 7 member A1: CCR75_002397, CCR75_006647.
5,10-Methylenetetrahydrofolate <=> 5,10-Methenyltetrahydrofolate. 5,10-Methylenetetrahydrofolate + NAD+ <=> 5,10-Methenyltetrahydrofolate + NADH (R01218, EC 1.5.1.15). Catalysed by methylenetetrahydrofolate dehydrogenase (NAD+): CCR75_006599 (94350338).
sn-Glycerol 3-phosphate <=> 1-Acyl-sn-glycerol 3-phosphate. sn-Glycerol 3-phosphate + Acyl-CoA <=> 1-Acyl-sn-glycerol 3-phosphate + CoA (R00851, EC 2.3.1.15). Catalysed by glycerol-3-phosphate O-acyltransferase / dihydroxyacetone phosphate acyltransferase: CCR75_002664 (94346432), CCR75_006641 (94350380).
L-Ornithine <=> L-Glutamate 5-semialdehyde. L-Ornithine + 2-Oxoglutarate <=> L-Glutamate 5-semialdehyde + L-Glutamate (R00667, EC 2.6.1.13). Catalysed by ornithine--oxo-acid transaminase: CCR75_005442 (94349194).
Geranyl diphosphate <=> Dimethylallyl diphosphate + Isopentenyl diphosphate. Dimethylallyl diphosphate + Isopentenyl diphosphate <=> Diphosphate + Geranyl diphosphate (R01658, EC 2.5.1.1). Catalysed by geranylgeranyl diphosphate synthase, type III: CCR75_003060 (94346828).
trans,trans-Farnesyl diphosphate <=> Geranyl diphosphate + Isopentenyl diphosphate. Geranyl diphosphate + Isopentenyl diphosphate <=> Diphosphate + trans,trans-Farnesyl diphosphate (R02003, EC 2.5.1.10). Catalysed by geranylgeranyl diphosphate synthase, type III: CCR75_003060.
trans,trans-Farnesyl diphosphate + Isopentenyl diphosphate <=> Geranylgeranyl diphosphate. trans,trans-Farnesyl diphosphate + Isopentenyl diphosphate <=> Diphosphate + Geranylgeranyl diphosphate (R02061, EC 2.5.1.29). Catalysed by geranylgeranyl diphosphate synthase, type III: CCR75_003060.
Phenylpyruvate <=> L-Phenylalanine. L-Phenylalanine + 2-Oxoglutarate <=> Phenylpyruvate + L-Glutamate (R00694, EC 2.6.1.1, 2.6.1.9). Catalysed by histidinol-phosphate aminotransferase: CCR75_008416; aspartate aminotransferase, mitochondrial: CCR75_000477.
1D-myo-Inositol 1,3,4,6-tetrakisphosphate <=> 1D-myo-Inositol 1,3,4,5,6-pentakisphosphate. ATP + 1D-myo-Inositol 1,3,4,6-tetrakisphosphate <=> ADP + 1D-myo-Inositol 1,3,4,5,6-pentakisphosphate (R03478, EC 2.7.1.140). Catalysed by inositol-polyphosphate multikinase: CCR75_007735 (94351464).
Pectin <=> Pectate. Pectin + n H2O <=> n Methanol + Pectate (R02362, EC 3.1.1.11). Catalysed by pectinesterase: CCR75_005755 (94349502).
UDP-glucose <=> UDP-4-dehydro-6-deoxy-D-glucose. UDP-glucose <=> UDP-4-dehydro-6-deoxy-D-glucose + H2O (R00293, EC 4.2.1.76). Catalysed by UDP-glucose 4,6-dehydratase: CCR75_002444 (94346212).
myo-Inositol <=> D-Glucuronate. myo-Inositol + Oxygen <=> D-Glucuronate + H2O (R01184, EC 1.13.99.1). Catalysed by inositol oxygenase: CCR75_001106 (94344882), CCR75_007212 (94350946).
O-Acetyl-L-serine + Hydrogen sulfide <=> L-Cysteine. O-Acetyl-L-serine + Hydrogen sulfide <=> L-Cysteine + Acetate (R00897, EC 2.5.1.47). Catalysed by cysteine synthase: CCR75_006845 (94350583).
Sphingosine <=> Sphingosine 1-phosphate. Sphingosine + ATP <=> Sphingosine 1-phosphate + ADP (R01926, EC 2.7.1.91). Catalysed by sphingosine kinase: CCR75_009402 (94353113).
Betaine aldehyde <=> Betaine. Betaine aldehyde + NAD+ + H2O <=> Betaine + NADH + 2 H+ (R02565, EC 1.2.1.8). Catalysed by aldehyde dehydrogenase family 7 member A1: CCR75_002397, CCR75_006647.
Betaine aldehyde <=> Betaine. Betaine aldehyde + NADP+ + H2O <=> Betaine + NADPH + 2 H+ (R02566, EC 1.2.1.8). Catalysed by aldehyde dehydrogenase family 7 member A1: CCR75_002397, CCR75_006647.
Hexadecanoic acid <=> Palmitoyl-CoA. ATP + Hexadecanoic acid + CoA <=> AMP + Palmitoyl-CoA + Diphosphate (R01280, EC 6.2.1.3). Catalysed by long-chain-fatty-acid---CoA ligase: CCR75_005848 (94349593).
Ubiquinone + NADH + H+ => Ubiquinol + NAD+. Ubiquinone + NADH + H+ + 4 H+ <=> Ubiquinol + NAD+ + 4 H+ (R11945, EC 7.1.1.2). Catalysed by NADH-ubiquinone oxidoreductase chain 4: nad4 (38665162); NADH-ubiquinone oxidoreductase chain 5: nad5 (38665131); NADH dehydrogenase (ubiquinone) Fe-S protein 1: nad11 (38665135); NADH dehydrogenase (ubiquinone) Fe-S protein 2: nad7 (38665120); NADH dehydrogenase (ubiquinone) Fe-S protein 8: CCR75_003324 (94347092), CCR75_003328 (94347096); NADH dehydrogenase (ubiquinone) flavoprotein 1: CCR75_002091 (94345862); NADH dehydrogenase (ubiquinone) flavoprotein 2: CCR75_000857 (94344634).
Ubiquinone + Succinate <=> Ubiquinol + Fumarate (R13223, EC 1.3.5.1). Catalysed by succinate dehydrogenase (ubiquinone) iron-sulfur subunit: CCR75_002049, CCR75_002050.
D-Ribose 5-phosphate <=> 5-Phospho-alpha-D-ribose 1-diphosphate. ATP + D-Ribose 5-phosphate <=> AMP + 5-Phospho-alpha-D-ribose 1-diphosphate (R01049, EC 2.7.6.1). Catalysed by ribose-phosphate pyrophosphokinase: CCR75_002890 (94346658).
(Glc)3 (GlcNAc)2 (Man)9 (PP-Dol)1 + Protein asparagine <=> Dolichyl diphosphate + (Glc)3 (GlcNAc)2 (Man)9 (Asn)1. Protein asparagine + G00008 <=> Dolichyl diphosphate + G00009 (R05976, EC 2.4.99.18). Catalysed by dolichyl-diphosphooligosaccharide---protein glycosyltransferase: CCR75_000519 (94344297), CCR75_004209 (94347967); dolichyl-diphosphooligosaccharide---protein glycosyltransferase subunit 1 (ribophorin I): CCR75_006278 (94350019); dolichyl-diphosphooligosaccharide---protein glycosyltransferase subunit DAD1/OST2: CCR75_005932 (94349677); dolichyl-diphosphooligosaccharide---protein glycosyltransferase subunit DDOST/WBP1: CCR75_006284 (94350025).
D-Ribose 5-phosphate + D-Glyceraldehyde 3-phosphate + L-Glutamine <=> Pyridoxal phosphate. D-Ribose 5-phosphate + D-Glyceraldehyde 3-phosphate + L-Glutamine <=> Pyridoxal phosphate + L-Glutamate + 3 H2O + Orthophosphate (R10089, EC 4.3.3.6). Catalysed by pyridoxal 5'-phosphate synthase pdxS subunit: CCR75_005132 (94348886).
Malonyl-[acyl-carrier protein] + Hexadecanoyl-[acp] <=> 3-Oxostearoyl-[acp]. Hexadecanoyl-[acp] + Malonyl-[acyl-carrier protein] <=> 3-Oxostearoyl-[acp] + Acyl-carrier protein + CO2 (R07762, EC 2.3.1.179). Catalysed by 3-oxoacyl-[acyl-carrier-protein] synthase II: CCR75_001318.
Hexadecanoic acid <=> Palmitoyl-CoA. Palmitoyl-CoA + H2O <=> CoA + Hexadecanoic acid (R01274, EC 3.1.2.22). Catalysed by palmitoyl-protein thioesterase: CCR75_003376 (94347143), CCR75_004725 (94348482).
Retinol <=> Retinal. Retinol + NAD+ <=> Retinal + NADH + H+ (R02124, EC 1.1.1.1, 1.1.1.105). Catalysed by S-(hydroxymethyl)glutathione dehydrogenase / alcohol dehydrogenase: CCR75_003613 (94347378); all-trans-retinol dehydrogenase (NAD+): CCR75_001796 (94345568).
Hexadecanoyl-[acp] <=> Palmitoyl-CoA. Hexadecanoyl-[acp] + CoA <=> Palmitoyl-CoA + Acyl-carrier protein (R10700, EC 2.3.1.86). Catalysed by fatty acid synthase subunit beta, fungi type: CCR75_002038.
Carnosine <=> beta-Alanyl-N(pi)-methyl-L-histidine. S-Adenosyl-L-methionine + Carnosine <=> S-Adenosyl-L-homocysteine + beta-Alanyl-N(pi)-methyl-L-histidine (R02144, EC 2.1.1.22). Catalysed by carnosine N-methyltransferase: CCR75_008119 (94351844).
3-Oxopropanoate <=> beta-Alanine. beta-Alanine + 2-Oxoglutarate <=> 3-Oxopropanoate + L-Glutamate (R00908, EC 2.6.1.19). Catalysed by 4-aminobutyrate aminotransferase: CCR75_004274; 4-aminobutyrate aminotransferase / (S)-3-amino-2-methylpropionate transaminase: CCR75_004381.
Propanoyl-CoA <=> 2-Methylacetoacetyl-CoA. Propanoyl-CoA + Acetyl-CoA <=> CoA + 2-Methylacetoacetyl-CoA (R00927, EC 2.3.1.16). Catalysed by acetyl-CoA acyltransferase 2: CCR75_007964; acetyl-CoA acyltransferase: CCR75_002431; acetyl-CoA acyltransferase 1: CCR75_003398.
2-Oxoglutaramate <=> 2-Oxoglutarate. 2-Oxoglutaramate + H2O <=> 2-Oxoglutarate + Ammonia (R00269, EC 3.5.1.3). Catalysed by omega-amidase: CCR75_005001 (94348757).
L-Glutamate <=> (S)-1-Pyrroline-5-carboxylate. (S)-1-Pyrroline-5-carboxylate + NAD+ + 2 H2O <=> L-Glutamate + NADH + H+ (R00707, EC 1.2.1.88). Catalysed by 1-pyrroline-5-carboxylate dehydrogenase: CCR75_004221.
2-Oxoglutarate <=> L-Glutamate. L-Glutamate + NAD+ + H2O <=> 2-Oxoglutarate + Ammonia + NADH + H+ (R00243, EC 1.4.1.2). Catalysed by glutamate dehydrogenase: CCR75_001397 (94345171), CCR75_005514 (94349266).
(4R)-4-Hydroxy-2-oxoglutarate <=> L-erythro-4-Hydroxyglutamate. L-erythro-4-Hydroxyglutamate + 2-Oxoglutarate <=> (4R)-4-Hydroxy-2-oxoglutarate + L-Glutamate (R05052, EC 2.6.1.1). Catalysed by aspartate aminotransferase, mitochondrial: CCR75_000477.
L-erythro-4-Hydroxyglutamate <=> L-1-Pyrroline-3-hydroxy-5-carboxylate. L-1-Pyrroline-3-hydroxy-5-carboxylate + NAD+ + 2 H2O <=> L-erythro-4-Hydroxyglutamate + NADH + H+ (R04444, EC 1.2.1.88). Catalysed by 1-pyrroline-5-carboxylate dehydrogenase: CCR75_004221.
L-erythro-4-Hydroxyglutamate <=> L-1-Pyrroline-3-hydroxy-5-carboxylate. L-1-Pyrroline-3-hydroxy-5-carboxylate + NADP+ + 2 H2O <=> L-erythro-4-Hydroxyglutamate + NADPH + H+ (R04445, EC 1.2.1.88). Catalysed by 1-pyrroline-5-carboxylate dehydrogenase: CCR75_004221.
L-erythro-4-Hydroxyglutamate <=> L-4-Hydroxyglutamate semialdehyde. L-erythro-4-Hydroxyglutamate + NADH + H+ <=> L-4-Hydroxyglutamate semialdehyde + NAD+ + H2O (R05051, EC 1.2.1.88). Catalysed by 1-pyrroline-5-carboxylate dehydrogenase: CCR75_004221.
L-Serine + Glyoxylate <=> Glycine + Hydroxypyruvate. L-Serine + Pyruvate <=> Hydroxypyruvate + L-Alanine (R00585, EC 2.6.1.51). Catalysed by alanine-glyoxylate transaminase / serine-glyoxylate transaminase / serine-pyruvate transaminase: CCR75_003826.
Glycine <=> L-2-Amino-3-oxobutanoic acid. Acetyl-CoA + Glycine <=> CoA + L-2-Amino-3-oxobutanoic acid (R00371, EC 2.3.1.29). Catalysed by glycine C-acetyltransferase: CCR75_003034 (94346802).
L-Threonine <=> L-2-Amino-3-oxobutanoic acid. L-Threonine + NAD+ <=> L-2-Amino-3-oxobutanoic acid + NADH + H+ (R01465, EC 1.1.1.103). Catalysed by threonine 3-dehydrogenase: CCR75_004848 (94348605).
Acetate <=> Acetyl adenylate. ATP + Acetate <=> Diphosphate + Acetyl adenylate (R00316, EC 6.2.1.1). Catalysed by acetyl-CoA synthetase: CCR75_005431.
Acetyl adenylate <=> Acetyl-CoA. Acetyl adenylate + CoA <=> AMP + Acetyl-CoA (R00236, EC 6.2.1.1). Catalysed by acetyl-CoA synthetase: CCR75_005431.
Acetaldehyde <=> Acetate. Acetaldehyde + NAD+ + H2O <=> Acetate + NADH + H+ (R00710, EC 1.2.1.3). Catalysed by aldehyde dehydrogenase family 7 member A1: CCR75_002397, CCR75_006647.
Pyruvate <=> Acetyl-CoA. Pyruvate + CoA + NAD+ <=> Acetyl-CoA + CO2 + NADH + H+ (R00209, EC 1.2.1.104). Catalysed by pyruvate dehydrogenase E1 component subunit alpha: CCR75_001683 (94345455); pyruvate dehydrogenase E1 component subunit beta: CCR75_006677 (94350416); dihydrolipoyl dehydrogenase: CCR75_000035.
Pyruvate <=> (R)-Lactate. (R)-Lactate + NAD+ <=> Pyruvate + NADH + H+ (R00704, EC 1.1.1.28). Catalysed by D-lactate dehydrogenase: CCR75_005709 (94349456), CCR75_008311 (94352036), CCR75_008314 (94352039).
Pyruvate <=> L-Cysteine. L-Cysteine + H2O <=> Hydrogen sulfide + Pyruvate + Ammonia (R00782, EC 4.4.1.1, 4.4.1.13). Catalysed by kynurenine---oxoglutarate transaminase / cysteine-S-conjugate beta-lyase / glutamine---phenylpyruvate transaminase: CCR75_005637; cystathionine gamma-lyase: CCR75_000868.
L-Cystine <=> Thiocysteine. L-Cystine + H2O <=> Pyruvate + Ammonia + Thiocysteine (R02408, EC 4.4.1.1, 4.4.1.13). Catalysed by kynurenine---oxoglutarate transaminase / cysteine-S-conjugate beta-lyase / glutamine---phenylpyruvate transaminase: CCR75_005637; cystathionine gamma-lyase: CCR75_000868.
L-Cysteate <=> 3-Sulfopyruvate. L-Cysteate + 2-Oxoglutarate <=> 3-Sulfopyruvate + L-Glutamate (R02433, EC 2.6.1.1). Catalysed by aspartate aminotransferase, mitochondrial: CCR75_000477.
3-Sulfinylpyruvate <=> 3-Sulfino-L-alanine. 3-Sulfino-L-alanine + 2-Oxoglutarate <=> 3-Sulfinylpyruvate + L-Glutamate (R02619, EC 2.6.1.1). Catalysed by aspartate aminotransferase, mitochondrial: CCR75_000477.
L-Cysteine + [Enzyme]-cysteine <=> [Enzyme]-S-sulfanylcysteine. [Enzyme]-cysteine + L-Cysteine <=> [Enzyme]-S-sulfanylcysteine + L-Alanine (R07460, EC 2.8.1.7). Catalysed by cysteine desulfurase: CCR75_002374 (94346142).
3-Sulfino-L-alanine <=> Hypotaurine. 3-Sulfino-L-alanine <=> Hypotaurine + CO2 (R02466, EC 4.1.1.15). Catalysed by glutamate decarboxylase: CCR75_005569.
Taurine <=> L-Cysteate. L-Cysteate <=> Taurine + CO2 (R01682, EC 4.1.1.15). Catalysed by glutamate decarboxylase: CCR75_005569.
Mercaptopyruvate <=> L-Cysteine. L-Cysteine + 2-Oxoglutarate <=> Mercaptopyruvate + Glutamate (R00896, EC 2.6.1.1). Catalysed by aspartate aminotransferase, mitochondrial: CCR75_000477.
Phosphoenolpyruvate <=> Pyruvate. Nucleoside triphosphate + Pyruvate <=> NDP + Phosphoenolpyruvate (R02320, EC 2.7.1.40). Catalysed by pyruvate kinase: CCR75_001821, CCR75_001823, CCR75_005070.
2-Oxoglutarate <=> Succinyl-CoA. 2-Oxoglutarate + CoA + NAD+ <=> Succinyl-CoA + CO2 + NADH + H+ (R08549, EC 1.2.1.105). Catalysed by dihydrolipoyl dehydrogenase: CCR75_000035.
5'-Methylthioadenosine <=> 5'-S-Methyl-5'-thioinosine. 5'-Methylthioadenosine + H2O <=> 5'-S-Methyl-5'-thioinosine + Ammonia (R09660, EC 3.5.4.31). Catalysed by 5-methylthioadenosine/S-adenosylhomocysteine deaminase: CCR75_001265 (94345040).
2-Methylpropanoyl-CoA <=> 2-Methylprop-2-enoyl-CoA. 2-Methylpropanoyl-CoA + Acceptor <=> 2-Methylprop-2-enoyl-CoA + Reduced acceptor (R02661, EC 1.3.8.1, 1.3.8.5). Catalysed by butyryl-CoA dehydrogenase: CCR75_004676; short-chain 2-methylacyl-CoA dehydrogenase: CCR75_000585, CCR75_004066.
2-Methylprop-2-enoyl-CoA <=> (S)-3-Hydroxyisobutyryl-CoA. 2-Methylprop-2-enoyl-CoA + H2O <=> (S)-3-Hydroxyisobutyryl-CoA (R04224, EC 4.2.1.17). Catalysed by enoyl-CoA hydratase / long-chain 3-hydroxyacyl-CoA dehydrogenase: CCR75_000985.
(S)-3-Hydroxyisobutyryl-CoA <=> (S)-3-Hydroxyisobutyrate. (S)-3-Hydroxyisobutyryl-CoA + H2O <=> CoA + (S)-3-Hydroxyisobutyrate (R05064, EC 3.1.2.4). Catalysed by 3-hydroxyisobutyryl-CoA hydrolase: CCR75_001151.
(S)-3-Hydroxyisobutyrate <=> (S)-Methylmalonate semialdehyde. (S)-3-Hydroxyisobutyrate + NAD+ <=> (S)-Methylmalonate semialdehyde + NADH + H+ (R05066, EC 1.1.1.31). Catalysed by 3-hydroxyisobutyrate dehydrogenase: CCR75_003953 (94347715).
(S)-Methylmalonate semialdehyde <=> Methylmalonate. (S)-Methylmalonate semialdehyde + NAD+ + H2O <=> Methylmalonate + NADH + H+ (R03869, EC 1.2.1.3). Catalysed by aldehyde dehydrogenase family 7 member A1: CCR75_002397, CCR75_006647.
(S)-Methylmalonate semialdehyde <=> L-3-Aminoisobutanoate. L-3-Aminoisobutanoate + 2-Oxoglutarate <=> (S)-Methylmalonate semialdehyde + L-Glutamate (R04188, EC 2.6.1.22). Catalysed by 4-aminobutyrate aminotransferase / (S)-3-amino-2-methylpropionate transaminase: CCR75_004381.
Phosphatidylcholine <=> Phosphatidate. Phosphatidylcholine + H2O <=> Phosphatidate + Choline (R01310, EC 3.1.4.4). Catalysed by phospholipase D1/2: CCR75_000449 (94344227); phospholipase D3/4: CCR75_005044 (94348800).
Mandelonitrile <=> Prunasin. Prunasin + H2O <=> Mandelonitrile + D-Glucose (R02558, EC 3.2.1.21). Catalysed by beta-glucosidase: CCR75_007187 (94350921).
Prunasin <=> Amygdalin. Prunasin + D-Glucose <=> Amygdalin + H2O (R02985, EC 3.2.1.21). Catalysed by beta-glucosidase: CCR75_007187.
2,3-Bisphospho-D-glycerate <=> 2-Phospho-D-glycerate. 2,3-Bisphospho-D-glycerate + H2O <=> 2-Phospho-D-glycerate + Orthophosphate (R09532, EC 3.1.3.80). Catalysed by multiple inositol-polyphosphate phosphatase / 2,3-bisphosphoglycerate 3-phosphatase: CCR75_009773 (94353482).
GDP <=> GTP. GTP + Pyruvate <=> GDP + Phosphoenolpyruvate (R00430, EC 2.7.1.40). Catalysed by pyruvate kinase: CCR75_001821, CCR75_001823, CCR75_005070.
Guanine <=> GMP. GMP + Diphosphate <=> Guanine + 5-Phospho-alpha-D-ribose 1-diphosphate (R01229, EC 2.4.2.8). Catalysed by hypoxanthine phosphoribosyltransferase: CCR75_008726 (94352447).
Xanthine <=> Xanthosine 5'-phosphate. Xanthosine 5'-phosphate + Diphosphate <=> Xanthine + 5-Phospho-alpha-D-ribose 1-diphosphate (R02142, EC 2.4.2.8). Catalysed by hypoxanthine phosphoribosyltransferase: CCR75_008726.
Dihydrofolate <=> Folate. Dihydrofolate + NAD+ <=> Folate + NADH + H+ (R02235, EC 1.5.1.3). Catalysed by dihydrofolate reductase / thymidylate synthase: CCR75_002070.
Folate <=> Tetrahydrofolate. Tetrahydrofolate + 2 NAD+ <=> Folate + 2 NADH + 2 H+ (R00937, EC 1.5.1.3). Catalysed by dihydrofolate reductase / thymidylate synthase: CCR75_002070.
Folate <=> Tetrahydrofolate. Tetrahydrofolate + 2 NADP+ <=> Folate + 2 NADPH + 2 H+ (R00940, EC 1.5.1.3). Catalysed by dihydrofolate reductase / thymidylate synthase: CCR75_002070.
Dihydrofolate <=> Folate. Dihydrofolate + NADP+ <=> Folate + NADPH + H+ (R02236, EC 1.5.1.3). Catalysed by dihydrofolate reductase / thymidylate synthase: CCR75_002070.
AMP <=> Adenosine. ATP + Adenosine <=> ADP + AMP (R00185, EC 2.7.1.20). Catalysed by adenosine kinase: CCR75_000354 (94344133).
dATP <=> dADP. dATP + Pyruvate <=> dADP + Phosphoenolpyruvate (R01138, EC 2.7.1.40). Catalysed by pyruvate kinase: CCR75_001821, CCR75_001823, CCR75_005070.
dADP <=> dAMP. ATP + dAMP <=> ADP + dADP (R01547, EC 2.7.4.3). Catalysed by adenylate kinase: CCR75_004690.
IMP <=> Hypoxanthine. IMP + Diphosphate <=> Hypoxanthine + 5-Phospho-alpha-D-ribose 1-diphosphate (R01132, EC 2.4.2.8). Catalysed by hypoxanthine phosphoribosyltransferase: CCR75_008726.
IMP <=> GMP. IMP + Ammonia + NADP+ <=> GMP + NADPH + H+ (R01134, EC 1.7.1.7). Catalysed by GMP reductase: CCR75_005937 (94349682).
3-Methyl-2-oxobutanoic acid <=> [Dihydrolipoyllysine-residue (2-methylpropanoyl)transferase] S-(2-methylpropanoyl)dihydrolipoyllysine. 3-Methyl-2-oxobutanoic acid + Enzyme N6-(lipoyl)lysine <=> [Dihydrolipoyllysine-residue (2-methylpropanoyl)transferase] S-(2-methylpropanoyl)dihydrolipoyllysine + CO2 (R01701, EC 1.2.4.4). Catalysed by 2-oxoisovalerate dehydrogenase E1 component subunit alpha: CCR75_004946; 2-oxoisovalerate dehydrogenase E1 component subunit beta: CCR75_005122.
2-Oxobutanoate <=> 2-(alpha-Hydroxypropyl)thiamine diphosphate. 2-Oxobutanoate + Thiamin diphosphate <=> 2-(alpha-Hydroxypropyl)thiamine diphosphate + CO2 (R10996, EC 1.2.4.4). Catalysed by 2-oxoisovalerate dehydrogenase E1 component subunit alpha: CCR75_004946; 2-oxoisovalerate dehydrogenase E1 component subunit beta: CCR75_005122.
